AGORA 1.03 Porphyromonas gingivalis W83: Pyrimidine catabolism
Organism: Porphyromonas gingivalis W83
9 reactions and 5 genes.

reaction | equation | compartment | EC | gene rule | PMID
DCMP Deaminase | dCMP + Water + proton <=> dUMP + Ammonium | cytosol | 3.5.4.12 | 242619.13.peg.1829 | -
5-Nucleotidase (dUMP) | dUMP + Water => Deoxyuridine + hydrogenphosphate | cytosol | 3.1.3.5, 3.1.3.89 | 242619.13.peg.168 or 242619.13.peg.2147 | -
DUTP Diphosphatase | dUTP + Water => dUMP + proton + Diphosphate | cytosol | 3.6.1.-, 3.6.1.23, 3.6.1.9 | 242619.13.peg.936 | -
5-Nucleotidase (UMP) | Water + UMP => hydrogenphosphate + Uridine | cytosol | 3.1.3.5 | 242619.13.peg.168 | -
5-Nucleotidase (dCMP) | dCMP + Water => Deoxycytidine + hydrogenphosphate | cytosol | 3.1.3.5, 3.1.3.89 | 242619.13.peg.168 | -
Deoxycytidine Deaminase | Deoxycytidine + Water + proton => Deoxyuridine + Ammonium | cytosol | 3.5.4.5 | 242619.13.peg.29 | -
5-Nucleotidase (CMP) | CMP + Water => Cytidine + hydrogenphosphate | cytosol | 3.1.3.5, 3.1.3.91 | 242619.13.peg.168 | -
Cytidine Deaminase | Cytidine + Water + proton => Ammonium + Uridine | cytosol | 3.5.4.5 | 242619.13.peg.29 | -
5-Nucleotidase (dTMP) | dTMP + Water => hydrogenphosphate + Thymidine | cytosol | 3.1.3.35, 3.1.3.5, 3.1.3.89 | 242619.13.peg.168 | -